A KEGG organism pathway
Organism: Cyanobacterium endosymbiont of Epithemia turgida (Prokaryotes > Bacteria > Cyanobacteriota > unclassified Cyanobacteria) (part 4 of 5)
Derived from the reference map by orthology, which does not show that the pathway is active here.

Further reactions:
- 6-Geranylgeranyl-2-methylbenzene-1,4-diol <=> 6-Geranylgeranyl-2,3-dimethylbenzene-1,4-diol. S-Adenosyl-L-methionine + 6-Geranylgeranyl-2-methylbenzene-1,4-diol <=> S-Adenosyl-L-homocysteine + 6-Geranylgeranyl-2,3-dimethylbenzene-1,4-diol (R10710, EC 2.1.1.295). Catalysed by MPBQ/MSBQ methyltransferase: ETSB_0305.
- trans-Anhydromevalonate 5-phosphate <=> Isopentenyl phosphate. trans-Anhydromevalonate 5-phosphate <=> Isopentenyl phosphate + CO2 (R12895, EC 4.1.1.126). Catalysed by flavin prenyltransferase: ETSB_0387.
- (5S,6S)-6-Amino-5-hydroxycyclohexa-1,3-diene-1-carboxylate <=> (1R,6S)-6-Amino-5-oxocyclohex-2-ene-1-carboxylate (R09707, EC 5.3.3.17). Catalysed by trans-2,3-dihydro-3-hydroxyanthranilate isomerase: ETSB_1306.
- (S)-2-Hydroxyglutarate <=> 2-Oxoglutarate. (S)-2-Hydroxyglutarate + Quinone <=> 2-Oxoglutarate + Hydroquinone (R12217, EC 1.1.5.13). Catalysed by (S)-2-hydroxyglutarate dehydrogenase: ETSB_1039.
- 2-Phytyl-1,4-naphthoquinone <=> Demethylphylloquinol. 2-Phytyl-1,4-naphthoquinone + NADPH + H+ <=> Demethylphylloquinol + NADP+ (R11061, EC 1.6.5.12). Catalysed by demethylphylloquinone reductase: ndbB (ETSB_0596).
- Precorrin 8X <=> Hydrogenobyrinate (R05177, EC 5.4.99.61). Catalysed by precorrin-8X/cobalt-precorrin-8 methylmutase: ETSB_0332.
- UDP-N-acetyl-alpha-D-glucosamine <=> UDP-3-O-(3-hydroxytetradecanoyl)-N-acetylglucosamine. (3R)-3-Hydroxytetradecanoyl-[acyl-carrier protein] + UDP-N-acetyl-alpha-D-glucosamine <=> Acyl-carrier protein + UDP-3-O-(3-hydroxytetradecanoyl)-N-acetylglucosamine (R04567, EC 2.3.1.129). Catalysed by UDP-N-acetylglucosamine acyltransferase: lpxA (ETSB_0850).
- UDP-3-O-(3-hydroxytetradecanoyl)-N-acetylglucosamine <=> UDP-3-O-(3-hydroxytetradecanoyl)-D-glucosamine. UDP-3-O-(3-hydroxytetradecanoyl)-N-acetylglucosamine + H2O <=> UDP-3-O-(3-hydroxytetradecanoyl)-D-glucosamine + Acetate (R04587, EC 3.5.1.108). Catalysed by UDP-3-O-[3-hydroxymyristoyl] N-acetylglucosamine deacetylase: lpxC (ETSB_1272).
- UDP-3-O-(3-hydroxytetradecanoyl)-D-glucosamine <=> UDP-2,3-bis(3-hydroxytetradecanoyl)glucosamine. UDP-3-O-(3-hydroxytetradecanoyl)-D-glucosamine + (3R)-3-Hydroxytetradecanoyl-[acyl-carrier protein] <=> UDP-2,3-bis(3-hydroxytetradecanoyl)glucosamine + Acyl-carrier protein (R04550, EC 2.3.1.191). Catalysed by UDP-3-O-[3-hydroxymyristoyl] glucosamine N-acyltransferase: lpxD (ETSB_0587).
- UDP-2,3-bis(3-hydroxytetradecanoyl)glucosamine + Lipid X <=> Lipid A disaccharide. UDP-2,3-bis(3-hydroxytetradecanoyl)glucosamine + Lipid X <=> UDP + Lipid A disaccharide (R04606, EC 2.4.1.182). Catalysed by lipid-A-disaccharide synthase: lpxB (ETSB_0849).
- Chorismate <=> 4-Hydroxybenzoate. 4-Hydroxybenzoate + Pyruvate <=> Chorismate (R01302, EC 4.1.3.40). Catalysed by chorismate lyase: ETSB_1843.
- 4-Hydroxybenzoate + all-trans-Polyprenyl diphosphate <=> 4-Hydroxy-3-polyprenylbenzoate. all-trans-Polyprenyl diphosphate + 4-Hydroxybenzoate <=> 4-Hydroxy-3-polyprenylbenzoate + Diphosphate (R05000, EC 2.5.1.39). Catalysed by 4-hydroxybenzoate polyprenyltransferase: ubiA (ETSB_0070).
- 4-Hydroxy-3-polyprenylbenzoate <=> 2-Polyprenylphenol. 2-Polyprenylphenol + CO2 <=> 4-Hydroxy-3-polyprenylbenzoate (R04985, EC 4.1.1.98). Catalysed by 4-hydroxy-3-polyprenylbenzoate decarboxylase: ETSB_0406; flavin prenyltransferase: ETSB_0387.
- 2-Polyprenyl-6-methoxyphenol <=> 2-Methoxy-6-all-trans-polyprenyl-1,4-benzoquinol. 2-Polyprenyl-6-methoxyphenol + Oxygen <=> 2-Methoxy-6-all-trans-polyprenyl-1,4-benzoquinol + H2O (R12658, EC 1.14.13.-). Catalysed by 2-octaprenyl-6-methoxyphenol hydroxylase: ETSB_0112.
- N-Succinyl-2-L-amino-6-oxoheptanedioate <=> N-Succinyl-LL-2,6-diaminoheptanedioate. N-Succinyl-LL-2,6-diaminoheptanedioate + 2-Oxoglutarate <=> N-Succinyl-2-L-amino-6-oxoheptanedioate + L-Glutamate (R04475, EC 2.6.1.17). Catalysed by acetylornithine/N-succinyldiaminopimelate aminotransferase: argD.
- L-Homocysteine <=> L-Methionine. 5-Methyltetrahydrofolate + L-Homocysteine <=> Tetrahydrofolate + L-Methionine (R00946, EC 2.1.1.13). Catalysed by 5-methyltetrahydrofolate--homocysteine methyltransferase: metH (ETSB_0394).
- Coproporphyrin III <=> Fe-coproporphyrin III. Fe-coproporphyrin III + 2 H+ <=> Coproporphyrin III + Fe2+ (R11329, EC 4.99.1.9). Catalysed by protoporphyrin/coproporphyrin ferrochelatase: hemH.
- (Z)-But-2-ene-1,2,3-tricarboxylate <=> (2S,3R)-3-Hydroxybutane-1,2,3-tricarboxylate. (2S,3R)-3-Hydroxybutane-1,2,3-tricarboxylate <=> (Z)-But-2-ene-1,2,3-tricarboxylate + H2O (R04425, EC 4.2.1.99). Catalysed by aconitate hydratase 2 / 2-methylisocitrate dehydratase: acnB.
- L-Leucine <=> 4-Methyl-2-oxopentanoate. L-Leucine + 2-Oxoglutarate <=> 4-Methyl-2-oxopentanoate + L-Glutamate (R01090, EC 2.6.1.42). Catalysed by branched-chain amino acid aminotransferase: ilvE.
- Oxaloacetate <=> L-Aspartate. L-Aspartate + 2-Oxoglutarate <=> Oxaloacetate + L-Glutamate (R00355, EC 2.6.1.1). Catalysed by aspartate aminotransferase: aspC.
- Anthraniloyl-CoA <=> 2-Methylquinolin-4-ol. Anthraniloyl-CoA + 2 Malonyl-CoA <=> 2-Methylquinolin-4-ol + 3 CO2 + 3 CoA (R12049, EC 2.3.1.-). Catalysed by acyl carrier protein: acp (ETSB_1739).
- Indoleglycerol phosphate <=> Indole. Indoleglycerol phosphate <=> Indole + D-Glyceraldehyde 3-phosphate (R02340, EC 4.2.1.20). Catalysed by tryptophan synthase alpha chain: trpA; tryptophan synthase beta chain: trpB.
- Nitrogen <=> Ammonia. 16 ATP + Nitrogen + 8 Reduced ferredoxin + 8 H+ + 16 H2O <=> 16 Orthophosphate + 16 ADP + 8 Oxidized ferredoxin + 2 Ammonia + Hydrogen (R05185, EC 1.18.6.1). Catalysed by nitrogenase molybdenum-iron protein alpha chain: nifD (ETSB_1471); nitrogenase iron protein NifH: nifH (ETSB_1472); nitrogenase molybdenum-iron protein beta chain: nifK (ETSB_1470).
- Acetate <=> Acetyl phosphate. ATP + Acetate <=> ADP + Acetyl phosphate (R00315, EC 2.7.2.1). Catalysed by acetate kinase: ackA (ETSB_0928).
- 5,10-Methylenetetrahydrofolate <=> 5-Methyltetrahydrofolate. 5-Methyltetrahydrofolate + NAD+ <=> 5,10-Methylenetetrahydrofolate + NADH + H+ (R07168, EC 1.5.1.54). Catalysed by methylenetetrahydrofolate reductase (NADH): ETSB_0208.
- 3-Amino-2-oxopropyl phosphate <=> Pyridoxine phosphate. 3-Amino-2-oxopropyl phosphate + 1-Deoxy-D-xylulose 5-phosphate <=> Pyridoxine phosphate + Orthophosphate + 2 H2O (R05838, EC 2.6.99.2). Catalysed by pyridoxine 5-phosphate synthase: pdxJ (ETSB_0932).
- Pyridoxine phosphate <=> Pyridoxal phosphate. Pyridoxine phosphate + Oxygen <=> Hydrogen peroxide + Pyridoxal phosphate (R00278, EC 1.4.3.5). Catalysed by pyridoxamine 5'-phosphate oxidase: pdxH (ETSB_1943).
- 2-Dehydro-3-deoxy-6-phospho-D-gluconate <=> D-Glyceraldehyde 3-phosphate + Pyruvate (R05605, EC 4.1.2.14). Catalysed by 2-dehydro-3-deoxyphosphogluconate aldolase / (4S)-4-hydroxy-2-oxoglutarate aldolase: ETSB_1284.
- D-Glyceraldehyde 3-phosphate <=> 3-Phospho-D-glycerate. D-Glyceraldehyde 3-phosphate + NADP+ + H2O <=> 3-Phospho-D-glycerate + NADPH + H+ (R01058, EC 1.2.1.9). Catalysed by glyceraldehyde-3-phosphate dehydrogenase (NADP+): ETSB_0167.
- Thiamin monophosphate <=> Thiamine. Thiamin monophosphate + H2O <=> Thiamine + Orthophosphate (R02135, EC 3.1.3.100). Catalysed by ribosome biogenesis GTPase / thiamine phosphate phosphatase: ETSB_1293.
- 7,8-Diaminononanoate <=> Dethiobiotin. ATP + 7,8-Diaminononanoate + CO2 <=> ADP + Orthophosphate + Dethiobiotin (R03182, EC 6.3.3.3). Catalysed by dethiobiotin synthetase: bioD (ETSB_1778).
- Starch <=> Maltodextrin. Starch + n H2O <=> (n+1) Maltodextrin (R11261, EC 3.2.1.68). Catalysed by isoamylase: glgX (ETSB_0547).
- 7,8-Dihydroneopterin 3'-triphosphate <=> 6-Pyruvoyltetrahydropterin. 7,8-Dihydroneopterin 3'-triphosphate <=> 6-Pyruvoyltetrahydropterin + Triphosphate (R04286, EC 4.2.3.12). Catalysed by 6-pyruvoyltetrahydropterin/6-carboxytetrahydropterin synthase: ptpS, ETSB_1497.
- Ammonia <=> L-Glutamine. ATP + L-Glutamate + Ammonia <=> ADP + Orthophosphate + L-Glutamine (R00253, EC 6.3.1.2). Catalysed by glutamine synthetase: glnA (ETSB_1658).
- Sedoheptulose 7-phosphate <=> D-glycero-beta-D-manno-Heptose 7-phosphate (R05645, EC 5.3.1.28). Catalysed by D-sedoheptulose 7-phosphate isomerase: gmhA.
- D-glycero-beta-D-manno-Heptose 1,7-bisphosphate <=> D-glycero-beta-D-manno-Heptose 1-phosphate. D-glycero-beta-D-manno-Heptose 1,7-bisphosphate + H2O <=> D-glycero-beta-D-manno-Heptose 1-phosphate + Orthophosphate (R05647, EC 3.1.3.82). Catalysed by D-glycero-D-manno-heptose 1,7-bisphosphate phosphatase: ETSB_0821.
- L-Tyrosine <=> 3-(4-Hydroxyphenyl)pyruvate. L-Tyrosine + 2-Oxoglutarate <=> 3-(4-Hydroxyphenyl)pyruvate + L-Glutamate (R00734, EC 2.6.1.1, 2.6.1.9). Catalysed by aspartate aminotransferase: aspC; histidinol-phosphate aminotransferase: hisC.
- 8-Amino-7-(carboxyamino)nonanoate <=> Dethiobiotin. 8-Amino-7-(carboxyamino)nonanoate + ATP <=> Dethiobiotin + ADP + Orthophosphate (R12934, EC 6.3.3.3). Catalysed by dethiobiotin synthetase: bioD.
- Decaprenol phosphate + UDP-N-acetyl-D-glucosamine <=> GlcNAc-pyrophosphoryldecaprenol. UDP-N-acetyl-D-glucosamine + Decaprenol phosphate <=> UMP + GlcNAc-pyrophosphoryldecaprenol (R12075, EC 2.7.8.35). Catalysed by UDP-GlcNAc:undecaprenyl-phosphate/decaprenyl-phosphate GlcNAc-1-phosphate transferase: ETSB_1875.
- 1D-myo-Inositol 3-phosphate <=> myo-Inositol. 1D-myo-Inositol 3-phosphate + H2O <=> myo-Inositol + Orthophosphate (R01187, EC 3.1.3.25). Catalysed by myo-inositol-1(or 4)-monophosphatase: ETSB_0270, ETSB_1270.
- UDP-alpha-D-galactose <=> UDP-glucose. UDP-glucose <=> UDP-alpha-D-galactose (R00291, EC 5.1.3.2). Catalysed by UDP-glucose 4-epimerase: galE (ETSB_1700).
- (S)-1-Pyrroline-5-carboxylate <=> L-Proline. L-Proline + NAD+ <=> (S)-1-Pyrroline-5-carboxylate + NADH + H+ (R01248, EC 1.5.1.2). Catalysed by pyrroline-5-carboxylate reductase: proC.
- 4-Amino-5-hydroxymethyl-2-methylpyrimidine diphosphate + 4-Methyl-5-(2-phosphooxyethyl)thiazole <=> Thiamin monophosphate. 4-Amino-5-hydroxymethyl-2-methylpyrimidine diphosphate + 4-Methyl-5-(2-phosphooxyethyl)thiazole <=> Diphosphate + Thiamin monophosphate (R03223, EC 2.5.1.3). Catalysed by thiamine-phosphate pyrophosphorylase: thiE.
- 1,6-Anhydro-N-acetyl-beta-muramate <=> N-Acetylmuramic acid 6-phosphate. ATP + 1,6-Anhydro-N-acetyl-beta-muramate + H2O <=> ADP + N-Acetylmuramic acid 6-phosphate (R12755, EC 2.7.1.170). Catalysed by anhydro-N-acetylmuramic acid kinase: anmK (ETSB_0606).
- 3-Phospho-D-glycerate <=> 3-Phosphonooxypyruvate. 3-Phospho-D-glycerate + NAD+ <=> 3-Phosphonooxypyruvate + NADH + H+ (R01513, EC 1.1.1.95). Catalysed by D-3-phosphoglycerate dehydrogenase / 2-oxoglutarate reductase: serA (ETSB_1292).
- L-Arogenate <=> L-Tyrosine. L-Arogenate + NADP+ <=> L-Tyrosine + CO2 + NADPH + H+ (R00733, EC 1.3.1.78). Catalysed by arogenate dehydrogenase (NADP+): tyrA (ETSB_0416).
- Phosphatidate <=> CDP-diacylglycerol. CTP + Phosphatidate <=> Diphosphate + CDP-diacylglycerol (R01799, EC 2.7.7.41). Catalysed by phosphatidate cytidylyltransferase: cdsA (ETSB_0607).
- L-Arogenate <=> L-Phenylalanine. L-Arogenate <=> L-Phenylalanine + H2O + CO2 (R00691, EC 4.2.1.51). Catalysed by prephenate dehydratase: pheA.
- UDP-glucuronate <=> UDP-D-xylose. UDP-glucuronate <=> UDP-D-xylose + CO2 (R01384, EC 4.1.1.35). Catalysed by UDP-glucuronate decarboxylase: rfbB (ETSB_0691).
- N-Acylsphingosine <=> Glucosylceramide. UDP-glucose + N-Acylsphingosine <=> UDP + Glucosylceramide (R01497, EC 2.4.1.80). Catalysed by ceramide glucosyltransferase: ETSB_1001.
- gamma-L-Glutamyl-L-cysteine <=> Glutathione. ATP + gamma-L-Glutamyl-L-cysteine + Glycine <=> ADP + Orthophosphate + Glutathione (R00497, EC 6.3.2.3). Catalysed by glutathione synthase: gshB (ETSB_1150).
- 2-Methyl-6-solanyl-1,4-benzoquinol <=> Plastoquinol-9. S-Adenosyl-L-methionine + 2-Methyl-6-solanyl-1,4-benzoquinol <=> S-Adenosyl-L-homocysteine + Plastoquinol-9 (R10709, EC 2.1.1.295). Catalysed by MPBQ/MSBQ methyltransferase: ETSB_0305.
- GDP-4-dehydro-6-deoxy-D-mannose <=> GDP-L-fucose. GDP-L-fucose + NADP+ <=> GDP-4-dehydro-6-deoxy-D-mannose + NADPH + H+ (R05692, EC 1.1.1.271). Catalysed by GDP-L-fucose synthase: ETSB_0823.
- UDP-N-acetyl-alpha-D-glucosamine <=> UDP-N-acetyl-D-mannosamine (R00420, EC 5.1.3.14). Catalysed by UDP-N-acetylglucosamine 2-epimerase (non-hydrolysing): wecB (ETSB_0274).
- Hexadecanoic acid <=> Palmitoyl-CoA. ATP + Hexadecanoic acid + CoA <=> AMP + Palmitoyl-CoA + Diphosphate (R01280, EC 6.2.1.3). Catalysed by long-chain-fatty-acid---CoA ligase: fadD (ETSB_0744).
- Ubiquinone + NADH + H+ => Ubiquinol + NAD+. Ubiquinone + NADH + H+ + 4 H+ <=> Ubiquinol + NAD+ + 4 H+ (R11945, EC 7.1.1.2). Catalysed by NAD(P)H-quinone oxidoreductase subunit 1: ndhA (ETSB_1406); NAD(P)H-quinone oxidoreductase subunit 2: ndhB (ETSB_1276); NAD(P)H-quinone oxidoreductase subunit 3: ndhC (ETSB_1445); NAD(P)H-quinone oxidoreductase subunit 4: ndhD1 (ETSB_0135), ndhD2 (ETSB_1617); NAD(P)H-quinone oxidoreductase subunit 4L: ndhE (ETSB_1409); NAD(P)H-quinone oxidoreductase subunit 5: ndhF1 (ETSB_0145), ndhF2 (ETSB_1618); NAD(P)H-quinone oxidoreductase subunit 6: ndhG (ETSB_1408); NAD(P)H-quinone oxidoreductase subunit H: ndhH (ETSB_1020); NAD(P)H-quinone oxidoreductase subunit I: ndhI (ETSB_1407); NAD(P)H-quinone oxidoreductase subunit J: ndhJ (ETSB_1447); NAD(P)H-quinone oxidoreductase subunit K: ndhK (ETSB_1446); NAD(P)H-quinone oxidoreductase subunit L: ndhL (ETSB_1114); NAD(P)H-quinone oxidoreductase subunit M: ndhO (ETSB_1588); NAD(P)H-quinone oxidoreductase subunit N: ndhN (ETSB_0290).
- D-Ribose 5-phosphate <=> 5-Phospho-alpha-D-ribose 1-diphosphate. ATP + D-Ribose 5-phosphate <=> AMP + 5-Phospho-alpha-D-ribose 1-diphosphate (R01049, EC 2.7.6.1). Catalysed by ribose-phosphate pyrophosphokinase: prsA (ETSB_1779).
- Plastoquinol + Oxidized plastocyanin => Plastoquinone + Reduced plastocyanin. Plastoquinol + 2 Oxidized plastocyanin + 2 H+ <=> Plastoquinone + 2 Reduced plastocyanin + 4 H+ (R03817, EC 7.1.1.6). Catalysed by cytochrome b6-f complex iron-sulfur subunit: petC (ETSB_0201).
- 2-Oxoadipate <=> Glutaryl-CoA. 2-Oxoadipate + CoA + NAD+ <=> Glutaryl-CoA + CO2 + NADH + H+ (R01933, EC 1.2.1.-). Catalysed by dihydrolipoyl dehydrogenase: lpdA.
- Malonyl-[acyl-carrier protein] + Hexadecanoyl-[acp] <=> 3-Oxostearoyl-[acp]. Hexadecanoyl-[acp] + Malonyl-[acyl-carrier protein] <=> 3-Oxostearoyl-[acp] + Acyl-carrier protein + CO2 (R07762, EC 2.3.1.179). Catalysed by 3-oxoacyl-[acyl-carrier-protein] synthase II: fabF.
- 3-Oxostearoyl-[acp] <=> (3R)-3-Hydroxyoctadecanoyl-[acyl-carrier protein]. 3-Oxostearoyl-[acp] + NADPH + H+ <=> (3R)-3-Hydroxyoctadecanoyl-[acyl-carrier protein] + NADP+ (R07763, EC 1.1.1.100). Catalysed by 3-oxoacyl-[acyl-carrier protein] reductase: fabG.
- (3R)-3-Hydroxyoctadecanoyl-[acyl-carrier protein] <=> (2E)-Octadecenoyl-[acp]. (3R)-3-Hydroxyoctadecanoyl-[acyl-carrier protein] <=> (2E)-Octadecenoyl-[acp] + H2O (R07764, EC 2.3.1.-, 4.2.1.-). Catalysed by 3-hydroxyacyl-[acyl-carrier-protein] dehydratase: fabZ.
- (2E)-Octadecenoyl-[acp] <=> Octadecanoyl-[acyl-carrier protein]. (2E)-Octadecenoyl-[acp] + NADH + H+ <=> Octadecanoyl-[acyl-carrier protein] + NAD+ (R07765, EC 1.3.1.9). Catalysed by enoyl-[acyl-carrier protein] reductase I: fabI.
- Octanoic acid <=> [Lipoyl-carrier protein E2]-N6-octanoyl-L-lysine. ATP + Octanoic acid + Lipoyl-carrier protein E2 <=> [Lipoyl-carrier protein E2]-N6-octanoyl-L-lysine + AMP + Diphosphate (R12429, EC 6.3.1.20). Catalysed by lipoate---protein ligase: ETSB_1672.
- CoA <=> Acyl-carrier protein. CoA + Apo-[acyl-carrier protein] <=> Adenosine 3',5'-bisphosphate + Acyl-carrier protein (R01625, EC 2.7.8.-). Catalysed by 4'-phosphopantetheinyl transferase: ETSB_0591.
- 2,5-Dichloro-4-oxohex-2-enedioate <=> 2,5-Dichloro-carboxymethylenebut-2-en-4-olide. 2,5-Dichloro-carboxymethylenebut-2-en-4-olide + H2O <=> 2,5-Dichloro-4-oxohex-2-enedioate (R06835, EC 3.1.1.45). Catalysed by carboxymethylenebutenolidase: ETSB_1373.
- L-Glutamate <=> L-Glutamine. L-Glutamine + H2O <=> L-Glutamate + Ammonia (R00256, EC 3.5.1.2, 6.3.5.5). Catalysed by carbamoyl-phosphate synthase large subunit: carB; carbamoyl-phosphate synthase small subunit: carA; phosphoribosylformylglycinamidine synthase subunit PurQ / glutaminase: purQ.
- L-Glutamate <=> D-Glutamate (R00260, EC 5.1.1.3). Catalysed by glutamate racemase: murI (ETSB_0420).
- (4R)-4-Hydroxy-2-oxoglutarate <=> L-erythro-4-Hydroxyglutamate. L-erythro-4-Hydroxyglutamate + 2-Oxoglutarate <=> (4R)-4-Hydroxy-2-oxoglutarate + L-Glutamate (R05052, EC 2.6.1.1). Catalysed by aspartate aminotransferase: aspC.
- Pyruvate <=> Acetyl-CoA. Pyruvate + CoA + NAD+ <=> Acetyl-CoA + CO2 + NADH + H+ (R00209, EC 1.2.1.104). Catalysed by pyruvate dehydrogenase E1 component subunit alpha: pdhA (ETSB_0487); pyruvate dehydrogenase E1 component subunit beta: pdhB (ETSB_1753); dihydrolipoyl dehydrogenase: lpdA; pyruvate dehydrogenase E2 component (dihydrolipoyllysine-residue acetyltransferase): pdhC (ETSB_0466).
- L-Cysteate <=> 3-Sulfopyruvate. L-Cysteate + 2-Oxoglutarate <=> 3-Sulfopyruvate + L-Glutamate (R02433, EC 2.6.1.1). Catalysed by aspartate aminotransferase: aspC.
- D-Alanine <=> D-Alanyl-D-alanine. ATP + 2 D-Alanine <=> ADP + Orthophosphate + D-Alanyl-D-alanine (R01150, EC 6.3.2.4). Catalysed by D-alanine-D-alanine ligase: ddl (ETSB_1750).
- 3-Sulfinylpyruvate <=> 3-Sulfino-L-alanine. 3-Sulfino-L-alanine + 2-Oxoglutarate <=> 3-Sulfinylpyruvate + L-Glutamate (R02619, EC 2.6.1.1). Catalysed by aspartate aminotransferase: aspC.
- L-Cysteine + [Enzyme]-cysteine <=> [Enzyme]-S-sulfanylcysteine. [Enzyme]-cysteine + L-Cysteine <=> [Enzyme]-S-sulfanylcysteine + L-Alanine (R07460, EC 2.8.1.7). Catalysed by cysteine desulfurase: ETSB_0549, ETSB_0954, nifS (ETSB_1474).
- Mercaptopyruvate <=> L-Cysteine. L-Cysteine + 2-Oxoglutarate <=> Mercaptopyruvate + Glutamate (R00896, EC 2.6.1.1). Catalysed by aspartate aminotransferase: aspC.
- Phosphoenolpyruvate <=> Pyruvate. Nucleoside triphosphate + Pyruvate <=> NDP + Phosphoenolpyruvate (R02320, EC 2.7.1.40). Catalysed by pyruvate kinase: pykF.
- Oxaloacetate <=> L-Aspartate. L-Aspartate + H2O + Oxygen <=> Oxaloacetate + Ammonia + Hydrogen peroxide (R00357, EC 1.4.3.16). Catalysed by L-aspartate oxidase: nadB.
- 2-Oxoglutarate <=> Succinyl-CoA. 2-Oxoglutarate + CoA + NAD+ <=> Succinyl-CoA + CO2 + NADH + H+ (R08549, EC 1.2.1.105). Catalysed by dihydrolipoyl dehydrogenase: lpdA.
- D-Glutamate <=> D-Glutamine. D-Glutamine + H2O <=> D-Glutamate + Ammonia (R01579, EC 3.5.1.2). Catalysed by phosphoribosylformylglycinamidine synthase subunit PurQ / glutaminase: purQ.
- trans,trans-Farnesyl diphosphate <=> Squalene. 2 trans,trans-Farnesyl diphosphate + NADPH + H+ <=> Squalene + 2 Diphosphate + NADP+ (R06223, EC 2.5.1.21). Catalysed by farnesyl-diphosphate farnesyltransferase: ETSB_0935.
- 2-Phenylacetamide <=> Phenylacetic acid. 2-Phenylacetamide + H2O <=> Phenylacetic acid + Ammonia (R02540, EC 3.5.1.4). Catalysed by amidase: ETSB_0202.
- Mandelonitrile <=> Prunasin. Prunasin + H2O <=> Mandelonitrile + D-Glucose (R02558, EC 3.2.1.21). Catalysed by beta-glucosidase: ETSB_0237.
- Prunasin <=> Amygdalin. Prunasin + D-Glucose <=> Amygdalin + H2O (R02985, EC 3.2.1.21). Catalysed by beta-glucosidase: ETSB_0237.
- Quercetin <=> Isoquercitrin. Isoquercitrin + H2O <=> Quercetin + beta-D-Glucose (R13065, EC 3.2.1.21). Catalysed by beta-glucosidase: ETSB_0237.
- Itaconate <=> Itaconyl-CoA. ATP + Itaconate + CoA <=> ADP + Orthophosphate + Itaconyl-CoA (R02404, EC 6.2.1.5). Catalysed by succinyl-CoA synthetase alpha subunit: sucD; succinyl-CoA synthetase beta subunit: sucC.
- GTP <=> Guanosine 3'-diphosphate 5'-triphosphate. ATP + GTP <=> AMP + Guanosine 3'-diphosphate 5'-triphosphate (R00429, EC 2.7.6.5). Catalysed by GTP diphosphokinase / guanosine-3',5'-bis(diphosphate) 3'-diphosphatase: ETSB_0251.
- Guanosine 3'-diphosphate 5'-triphosphate <=> Guanosine 3',5'-bis(diphosphate). Guanosine 3'-diphosphate 5'-triphosphate + H2O <=> Guanosine 3',5'-bis(diphosphate) + Orthophosphate (R03409, EC 3.6.1.11, 3.6.1.40). Catalysed by exopolyphosphatase / guanosine-5'-triphosphate,3'-diphosphate pyrophosphatase: ppx (ETSB_0069).
- Guanosine 3',5'-bis(diphosphate) <=> GDP. Guanosine 3',5'-bis(diphosphate) + H2O <=> GDP + Diphosphate (R00336, EC 3.1.7.2). Catalysed by GTP diphosphokinase / guanosine-3',5'-bis(diphosphate) 3'-diphosphatase: ETSB_0251.
- GDP <=> GTP. GTP + Pyruvate <=> GDP + Phosphoenolpyruvate (R00430, EC 2.7.1.40). Catalysed by pyruvate kinase: pykF.
- GTP <=> 3',5'-Cyclic GMP. GTP <=> 3',5'-Cyclic GMP + Diphosphate (R00434, EC 4.6.1.1). Catalysed by adenylate cyclase: ETSB_1426.
- Xanthosine 5'-phosphate <=> Xanthosine. Xanthosine 5'-phosphate + H2O <=> Xanthosine + Orthophosphate (R02719, EC 3.1.3.5). Catalysed by 5'/3'-nucleotidase: surE.
- dGTP <=> dGMP. dGTP + H2O <=> dGMP + Diphosphate (R01855, EC 3.6.1.-). Catalysed by XTP/dITP diphosphohydrolase: ETSB_1718.
- Deoxyguanosine <=> dGMP. dGMP + H2O <=> Deoxyguanosine + Orthophosphate (R01968, EC 3.1.3.5). Catalysed by 5'/3'-nucleotidase: surE.
- Folinic acid <=> 5,10-Methenyltetrahydrofolate. ATP + Folinic acid + H+ <=> ADP + Orthophosphate + 5,10-Methenyltetrahydrofolate (R02301, EC 6.3.3.2). Catalysed by 5-formyltetrahydrofolate cyclo-ligase: ETSB_0705.
- Tetrahydrofolate <=> 10-Formyltetrahydrofolate. L-Methionyl-tRNA + 10-Formyltetrahydrofolate <=> Tetrahydrofolate + N-Formylmethionyl-tRNA (R03940, EC 2.1.2.9). Catalysed by methionyl-tRNA formyltransferase: fmt (ETSB_1683).
- Tetrahydrofolate <=> 5,10-Methenyltetrahydrofolate. 5'-Phosphoribosylglycinamide + 5,10-Methenyltetrahydrofolate + H2O <=> 5'-Phosphoribosyl-N-formylglycinamide + Tetrahydrofolate (R04326, EC 2.1.2.2). Catalysed by phosphoribosylglycinamide formyltransferase 1: purN.
- Sulfate <=> Adenylyl sulfate. ADP + Sulfate <=> Orthophosphate + Adenylyl sulfate (R00530, EC 2.7.7.5). Catalysed by sulfate adenylyltransferase (ADP) / ATP adenylyltransferase: ETSB_1145.
- Adenylyl sulfate <=> P1,P4-Bis(5'-adenosyl)tetraphosphate. Adenylyl sulfate + ATP <=> Sulfate + P1,P4-Bis(5'-adenosyl)tetraphosphate (R01618, EC 2.7.7.53). Catalysed by sulfate adenylyltransferase (ADP) / ATP adenylyltransferase: ETSB_1145.
- Adenosine <=> Adenine. Adenosine + Orthophosphate <=> Adenine + alpha-D-Ribose 1-phosphate (R01561, EC 2.4.2.1). Catalysed by purine-nucleoside/S-methyl-5'-thioadenosine phosphorylase / adenosine deaminase: ETSB_1356.
- AMP <=> Adenine. AMP + Diphosphate <=> Adenine + 5-Phospho-alpha-D-ribose 1-diphosphate (R00190, EC 2.4.2.7). Catalysed by adenine phosphoribosyltransferase: apt (ETSB_0294).
- P1,P4-Bis(5'-adenosyl)tetraphosphate <=> ADP. ADP + ATP <=> Orthophosphate + P1,P4-Bis(5'-adenosyl)tetraphosphate (R00126, EC 2.7.7.53). Catalysed by sulfate adenylyltransferase (ADP) / ATP adenylyltransferase: ETSB_1145.
- ATP <=> 3',5'-Cyclic AMP. ATP <=> 3',5'-Cyclic AMP + Diphosphate (R00089, EC 4.6.1.1). Catalysed by adenylate cyclase: ETSB_1426.
- dATP <=> dADP. dATP + Pyruvate <=> dADP + Phosphoenolpyruvate (R01138, EC 2.7.1.40). Catalysed by pyruvate kinase: pykF.
- dADP <=> dAMP. ATP + dAMP <=> ADP + dADP (R01547, EC 2.7.4.3). Catalysed by adenylate kinase: adk.
- dAMP <=> Deoxyadenosine. dAMP + H2O <=> Deoxyadenosine + Orthophosphate (R02088, EC 3.1.3.5). Catalysed by 5'/3'-nucleotidase: surE.
- Deoxyadenosine <=> Deoxyinosine. Deoxyadenosine + H2O <=> Deoxyinosine + Ammonia (R02556, EC 3.5.4.4). Catalysed by adenosine deaminase: ETSB_1885.
- S-Sulfanylglutathione <=> Sulfite. S-Sulfanylglutathione + Oxygen + H2O <=> Glutathione + Sulfite (R08678, EC 1.13.11.18). Catalysed by sulfur dioxygenase: ETSB_1094.
- 1-(5'-Phosphoribosyl)-5-amino-4-imidazolecarboxamide <=> 5-Amino-4-imidazolecarboxyamide. 1-(5'-Phosphoribosyl)-5-amino-4-imidazolecarboxamide + Diphosphate <=> 5-Amino-4-imidazolecarboxyamide + 5-Phospho-alpha-D-ribose 1-diphosphate (R04378, EC 2.4.2.7). Catalysed by adenine phosphoribosyltransferase: apt.
- Dimethylallyl diphosphate <=> tRNA containing 6-isopentenyladenosine. Dimethylallyl diphosphate + tRNA adenine <=> Diphosphate + tRNA containing 6-isopentenyladenosine (R01122, EC 2.5.1.75). Catalysed by tRNA dimethylallyltransferase: miaA (ETSB_1762).
- D-Fructose 1-phosphate <=> Glycerone phosphate. D-Fructose 1-phosphate <=> Glycerone phosphate + D-Glyceraldehyde (R02568, EC 4.1.2.13). Catalysed by fructose-bisphosphate aldolase, class II: ETSB_1812.
- beta-D-Glucose <=> beta-D-Glucose 6-phosphate. ATP + beta-D-Glucose <=> ADP + beta-D-Glucose 6-phosphate (R01600, EC 2.7.1.2). Catalysed by glucokinase: glk; glucokinase: ETSB_1654.
- CTP <=> CMP. CTP + H2O <=> CMP + Diphosphate (R00515, EC 3.6.1.-). Catalysed by nucleoside triphosphate pyrophosphatase: ETSB_1883.
- CMP <=> Cytidine. CMP + H2O <=> Cytidine + Orthophosphate (R00511, EC 3.1.3.5). Catalysed by 5'/3'-nucleotidase: surE.
- CDP <=> CMP. ATP + CMP <=> ADP + CDP (R00512, EC 2.7.4.25). Catalysed by pantoate ligase / CMP/dCMP kinase: panC.
- dUDP <=> dUMP. ATP + dUMP <=> ADP + dUDP (R02098, EC 2.7.4.9). Catalysed by dTMP kinase: tmk.
- dUMP <=> dCMP. dCMP + H2O <=> dUMP + Ammonia (R01663, EC 3.5.4.12). Catalysed by dCMP deaminase: ETSB_1911.
- L-Serine <=> 5,10-Methylenetetrahydromethanopterin. L-Serine + 5,6,7,8-Tetrahydromethanopterin <=> 5,10-Methylenetetrahydromethanopterin + Glycine + H2O (R09099, EC 2.1.2.1). Catalysed by glycine hydroxymethyltransferase: glyA.
- Uroporphyrinogen I <=> Coproporphyrinogen I. Uroporphyrinogen I <=> Coproporphyrinogen I + 4 CO2 (R04972, EC 4.1.1.37). Catalysed by uroporphyrinogen decarboxylase: hemE.
- Heme <=> Heme O. Heme + H2O + trans,trans-Farnesyl diphosphate <=> Heme O + Diphosphate (R07411, EC 2.5.1.141). Catalysed by heme o synthase: ctaB (ETSB_1764).
- Heme O <=> Heme A. Heme O + H2O + 2 Acceptor <=> Heme A + 2 Reduced acceptor (R07412, EC 1.17.99.9). Catalysed by heme a synthase: ETSB_1763.
- Hydroxyproline <=> L-1-Pyrroline-3-hydroxy-5-carboxylate. Hydroxyproline + NAD+ <=> L-1-Pyrroline-3-hydroxy-5-carboxylate + NADH + H+ (R03291, EC 1.5.1.2). Catalysed by pyrroline-5-carboxylate reductase: proC.
- Hydroxyproline <=> L-1-Pyrroline-3-hydroxy-5-carboxylate. Hydroxyproline + NADP+ <=> L-1-Pyrroline-3-hydroxy-5-carboxylate + NADPH + H+ (R03293, EC 1.5.1.2). Catalysed by pyrroline-5-carboxylate reductase: proC.
- alpha-D-Ribose 1-phosphate <=> D-Ribose 5-phosphate (R01057, EC 5.4.2.2). Catalysed by phosphoglucomutase: pgm.
- UMP <=> UTP. UTP + H2O <=> UMP + Diphosphate (R00662, EC 3.6.1.-). Catalysed by nucleoside triphosphate pyrophosphatase: ETSB_1883.
- UMP <=> Uridine. UMP + H2O <=> Uridine + Orthophosphate (R00963, EC 3.1.3.5). Catalysed by 5'/3'-nucleotidase: surE.
- UMP <=> Uracil. UMP + Diphosphate <=> Uracil + 5-Phospho-alpha-D-ribose 1-diphosphate (R00966, EC 2.4.2.9). Catalysed by uracil phosphoribosyltransferase: upp (ETSB_1631); pyrimidine operon attenuation protein / uracil phosphoribosyltransferase: pyrR (ETSB_1378).
- Thiamin diphosphate <=> Thiamin monophosphate. Thiamin diphosphate + H2O <=> Thiamin monophosphate + Orthophosphate (R00615, EC 3.6.1.-). Catalysed by ribosome biogenesis GTPase / thiamine phosphate phosphatase: ETSB_1293.
- Thiamin diphosphate <=> Thiamin triphosphate. Thiamin diphosphate + ADP <=> Thiamin triphosphate + AMP (R11319, EC 2.7.4.3). Catalysed by adenylate kinase: adk.

The pathway described above: Metabolic pathways - Cyanobacterium endosymbiont of Epithemia turgida
KEGG pathway ceo01100
